Terpenoid backbone biosynthesis in Blastococcus saxobsidens (strain DD2)
Subsystem of Path2Models BMID000000140950, a genome-scale metabolic model of Blastococcus saxobsidens (strain DD2). It holds 19 reactions and 18 genes.
The model assigns no subsystems; reactions are grouped by the KEGG pathway of their KEGG reaction, so a group may be only a fragment of its pathway. Arrows are two-way because the pipeline did not curate directions.

- CoA + acetoacetyl-CoA(4-) <=> 2 acetyl-CoA(4-) in the intracellular. Acetyl-CoA:acetyl-CoA C-acetyltransferase (EC 2.3.1.16, 2.3.1.9), encoded by BLASA_0277 or BLASA_0792 or BLASA_3601 or BLASA_3896 or BLASA_4376.
- H(+) + pyruvate + D-glyceraldehyde 3-phosphate <=> CO(2) + 1-deoxy-D-xylulose 5-phosphate(2-) in the intracellular. 1-Deoxy-D-xylulose-5-phosphate pyruvate-lyase (carboxylating) (EC 2.2.1.7), encoded by BLASA_3284.
- H(+) + NADPH + 1-deoxy-D-xylulose 5-phosphate(2-) <=> 2-C-methyl-D-erythritol 4-phosphate(2-) + NADP(+) in the intracellular. 1-Deoxy-D-xylulose-5-phosphate isomeroreductase (EC 1.1.1.267), encoded by BLASA_3754.
- 2 H(+) + (3S)-3-hydroxy-3-methylglutaryl-CoA(5-) + 2 NADPH <=> CoA + (R)-mevalonate + 2 NADP(+) in the intracellular. (R)-Mevalonate:NADP+ oxidoreductase (CoA acylating) (EC 1.1.1.34), encoded by BLASA_0285.
- 2 H(+) + 2 NADH(2-) + (3S)-3-hydroxy-3-methylglutaryl-CoA(5-) <=> CoA + (R)-mevalonate + 2 NAD(+) in the intracellular. (R)-Mevalonate:NAD+ oxidoreductase (CoA-acetylating) (EC 1.1.1.88), encoded by BLASA_0285.
- Dimethylallyl diphosphate + H2O + NAD(+) <=> H(+) + NADH(2-) + 1-hydroxy-2-methyl-2-(E)-butenyl 4-diphosphate in the intracellular. R08210 (EC 1.17.1.2), encoded by BLASA_0876.
- H(+) + 2-C-methyl-D-erythritol 2,4-cyclic diphosphate(2-) + 2 reduced ferredoxin <=> 2 oxidized ferredoxin + H2O + 1-hydroxy-2-methyl-2-(E)-butenyl 4-diphosphate in the intracellular. (E)-4-hydroxy-3-methylbut-2-en-1-yl-diphosphate:oxidized ferredoxin oxidoreductase (hydrating) (EC 1.17.7.1), encoded by BLASA_3752.
- Dimethylallyl diphosphate + H2O + NADP(+) <=> H(+) + NADPH + 1-hydroxy-2-methyl-2-(E)-butenyl 4-diphosphate in the intracellular. dimethyallyl diphosphate:NADP+ oxidoreductase (EC 1.17.1.2), encoded by BLASA_0876.
- H2O + NADP(+) + Isopentenyl diphosphate <=> H(+) + NADPH + 1-hydroxy-2-methyl-2-(E)-butenyl 4-diphosphate in the intracellular. isopentenyl-diphosphate:NAD(P)+ oxidoreductase (EC 1.17.1.2), encoded by BLASA_0876.
- H2O + NAD(+) + Isopentenyl diphosphate <=> H(+) + NADH(2-) + 1-hydroxy-2-methyl-2-(E)-butenyl 4-diphosphate in the intracellular. isopentenyl-diphosphate:NAD+ oxidoreductase (EC 1.17.1.2), encoded by BLASA_0876.
- H(+) + 4-CDP-2-C-methyl-D-erythritol 2-phosphate + ADP <=> 4-CDP-2-C-methyl-D-erythritol(2-) + ATP in the intracellular. ATP:4-(Cytidine 5'-diphospho)-2-C-methyl-D-erythritol 2-phosphotransferase (EC 2.7.1.148), encoded by BLASA_0757.
- Dimethylallyl diphosphate <=> Isopentenyl diphosphate in the intracellular. Isopentenyl-diphosphate delta3-delta2-isomerase (EC 5.3.3.2), encoded by BLASA_1194.
- Dimethylallyl diphosphate + Isopentenyl diphosphate <=> Geranyl diphosphate + diphosphate(3-) in the intracellular. GPPSYN-RXN (EC 2.5.1.1, 2.5.1.10, 2.5.1.29), encoded by BLASA_0212 or BLASA_2154.
- 3 H(+) + Geranyl diphosphate + Isopentenyl diphosphate <=> diphosphate(3-) + (2Z,6E)-Farnesyl diphosphate in the intracellular. Z-farnesyl diphosphate synthase (EC 2.5.1.68), encoded by BLASA_0816.
- Geranyl diphosphate + Isopentenyl diphosphate <=> diphosphate(3-) + Farnesyl diphosphate in the intracellular. Geranyl-diphosphate:isopentenyl-diphosphate geranyltrans-transferase (EC 2.5.1.1, 2.5.1.10, 2.5.1.29), encoded by BLASA_0212 or BLASA_2154.
- Farnesyl diphosphate + 8 Isopentenyl diphosphate <=> 8 diphosphate(3-) + Undecaprenyl diphosphate in the intracellular. (2E,6E)-farnesyl-diphosphate:isopentenyl-diphosphate cistransferase (adding 8 isopentenyl units) (EC 2.5.1.31), encoded by BLASA_1615.
- Farnesyl diphosphate + Isopentenyl diphosphate <=> diphosphate(3-) + Geranylgeranyl diphosphate in the intracellular. trans,trans-Farnesyl-diphosphate:isopentenyl-diphosphate farnesyltranstransferase (EC 2.5.1.29), encoded by BLASA_0212 or BLASA_2154.
- Farnesyl diphosphate + 4 Isopentenyl diphosphate <=> 4 diphosphate(3-) + all-trans-Heptaprenyl diphosphate in the intracellular. (2E,6E)-farnesyl-diphosphate:isopentenyl-diphosphate farnesyltranstransferase (adding 4 isopentenyl units) (EC 2.5.1.30), encoded by BLASA_4438.
- H2O + S-Farnesyl protein <=> a peptide + Protein C-terminal S-farnesyl-L-cysteine in the intracellular. CAAX protease (EC 3.4.22.-, 3.4.24.84), encoded by BLASA_2121.

Genes: BLASA_0277, BLASA_0792, BLASA_3601, BLASA_3896, BLASA_4376, BLASA_3284, BLASA_3754, BLASA_0757, BLASA_3752, BLASA_0285, BLASA_0876, BLASA_1194, BLASA_0212, BLASA_2154, BLASA_0816, BLASA_1615, BLASA_4438, BLASA_2121